# Metabolic pathways - Cynoglossus semilaevis (tongue sole) (part 12 of 13)
KEGG pathway csem01100
Organism: Cynoglossus semilaevis (tongue sole) (Eukaryotes > Animals > Fishes > other Teleostei)
The steps and any description are KEGG's general ones. This genome's genes are matched to them by orthology.

[Further reactions]
- beta-D-Fructose 2,6-bisphosphate <=> beta-D-Fructose 6-phosphate. beta-D-Fructose 2,6-bisphosphate + H2O <=> beta-D-Fructose 6-phosphate + Orthophosphate (R02731, EC 3.1.3.46). Catalysed by 6-phosphofructo-2-kinase / fructose-2,6-biphosphatase 3: pfkfb3 (103383118); fructose-2,6-bisphosphatase: 103379656, tigarb (103382707).
- beta-D-Fructose 6-phosphate <=> alpha-D-Glucose 6-phosphate. alpha-D-Glucose 6-phosphate <=> beta-D-Fructose 6-phosphate (R02740, EC 5.3.1.9). Catalysed by glucose-6-phosphate isomerase: gpib, gpia.
- 2-Deoxy-D-ribose 1-phosphate <=> 2-Deoxy-D-ribose 5-phosphate (R02749, EC 5.4.2.7). Catalysed by phosphoglucomutase / phosphopentomutase: pgm2.
- 2-Deoxy-D-ribose 5-phosphate <=> D-Glyceraldehyde 3-phosphate. 2-Deoxy-D-ribose 5-phosphate <=> D-Glyceraldehyde 3-phosphate + Acetaldehyde (R01066, EC 4.1.2.4). Catalysed by deoxyribose-phosphate aldolase: dera (103383008).
- 2-Deoxy-D-ribose 5-phosphate <=> Deoxyribose. 2-Deoxy-D-ribose 5-phosphate + ADP <=> Deoxyribose + ATP (R02750, EC 2.7.1.15). Catalysed by ribokinase: rbks.
- 3-Oxoacyl-[acyl-carrier protein] <=> (3R)-3-Hydroxyacyl-[acyl-carrier protein]. (3R)-3-Hydroxyacyl-[acyl-carrier protein] + NADP+ <=> 3-Oxoacyl-[acyl-carrier protein] + NADPH + H+ (R02767, EC 1.1.1.-). Catalysed by carbonyl reductase 4 / 3-oxoacyl-[acyl-carrier protein] reductase beta subunit: cbr4.
- (3R)-3-Hydroxyacyl-[acyl-carrier protein] <=> trans-2,3-Dehydroacyl-[acyl-carrier protein]. (3R)-3-Hydroxyacyl-[acyl-carrier protein] <=> trans-2,3-Dehydroacyl-[acyl-carrier protein] + H2O (R10208, EC 4.2.1.-). Catalysed by 3-hydroxyacyl-thioester dehydratase, animal type: 103386679.
- P1,P4-Bis(5'-xanthosyl) tetraphosphate <=> XTP. P1,P4-Bis(5'-xanthosyl) tetraphosphate + H2O <=> XTP + Xanthosine 5'-phosphate (R02805, EC 3.6.1.17). Catalysed by bis(5'-nucleosidyl)-tetraphosphatase: nudt2.
- XTP <=> Xanthosine 5'-phosphate. XTP + H2O <=> Xanthosine 5'-phosphate + Diphosphate (R02720, EC 3.6.1.66). Catalysed by XTP/dITP diphosphohydrolase: itpa.
- 21-Deoxycortisol <=> Cortisol. 21-Deoxycortisol + [Reduced NADPH---hemoprotein reductase] + Oxygen <=> Cortisol + [Oxidized NADPH---hemoprotein reductase] + H2O (R02838, EC 1.14.14.16). Catalysed by steroid 21-monooxygenase: cyp21a2.
- 5-Hydroxyindoleacetaldehyde <=> Serotonin. Serotonin + H2O + Oxygen <=> 5-Hydroxyindoleacetaldehyde + Ammonia + Hydrogen peroxide (R02908, EC 1.4.3.4). Catalysed by monoamine oxidase: maoa.
- Pantetheine <=> Pantetheine 4'-phosphate. ATP + Pantetheine <=> ADP + Pantetheine 4'-phosphate (R02971, EC 2.7.1.33). Catalysed by type II pantothenate kinase: pank2, pank1a.
- Leukotriene B4 <=> Leukotriene A4. Leukotriene A4 + H2O <=> Leukotriene B4 (R03057, EC 3.3.2.6). Catalysed by leukotriene-A4 hydrolase: lta4h (103382585).
- Leukotriene A4 <=> 5(S)-HPETE. 5(S)-HPETE <=> Leukotriene A4 + H2O (R03058, EC 1.13.11.34). Catalysed by arachidonate 5-lipoxygenase: alox5a (103387317).
- 5(S)-HPETE <=> Arachidonate. Arachidonate + Oxygen <=> 5(S)-HPETE (R01595, EC 1.13.11.34). Catalysed by arachidonate 5-lipoxygenase: alox5a.
- 5(S)-HPETE <=> 5(S)-HETE. 2 Glutathione + 5(S)-HPETE <=> Glutathione disulfide + 5(S)-HETE + H2O (R07034, EC 1.11.1.12). Catalysed by phospholipid-hydroperoxide glutathione peroxidase: gpx4a, 103395914.
- Leukotriene C4 <=> Leukotriene A4. Leukotriene A4 + Glutathione <=> Leukotriene C4 (R03059, EC 4.4.1.20). Catalysed by leukotriene-C4 synthase: ltc4s (103391074).
- 3-Mercaptolactate <=> Mercaptopyruvate. 3-Mercaptolactate + NAD+ <=> Mercaptopyruvate + NADH + H+ (R03104, EC 1.1.1.27). Catalysed by L-lactate dehydrogenase: ldha, 103380556, ldhb.
- N-Formyl-L-aspartate <=> L-Aspartate. N-Formyl-L-aspartate + H2O <=> Formate + L-Aspartate (R00526, EC 3.5.1.15). Catalysed by aspartoacylase: aspa.
- 4-Trimethylammoniobutanal <=> 4-Trimethylammoniobutanoate. 4-Trimethylammoniobutanal + NAD+ + H2O <=> 4-Trimethylammoniobutanoate + NADH + H+ (R03283, EC 1.2.1.3, 1.2.1.47). Catalysed by aldehyde dehydrogenase (NAD+): 103377642, aldh3a2a, aldh2, aldh16a1, aldh3a2b; aldehyde dehydrogenase family 9 member A1: aldh9a1b, 103398401; aldehyde dehydrogenase family 7 member A1: aldh7a1.
- 4-Trimethylammoniobutanoate <=> Carnitine. 4-Trimethylammoniobutanoate + 2-Oxoglutarate + Oxygen <=> Carnitine + Succinate + CO2 (R02397, EC 1.14.11.1). Catalysed by gamma-butyrobetaine dioxygenase: bbox1 (103378801).
- Pseudouridine <=> Pseudouridine 5'-phosphate. ATP + Pseudouridine <=> ADP + Pseudouridine 5'-phosphate (R03315, EC 2.7.1.83). Catalysed by pseudouridylate synthase / pseudouridine kinase: 103380561.
- D-myo-Inositol 1,3-bisphosphate <=> Inositol 1-phosphate. D-myo-Inositol 1,3-bisphosphate + H2O <=> Inositol 1-phosphate + Orthophosphate (R03330, EC 3.1.3.64). Catalysed by myotubularin: mtm1.
- Protein lysine <=> Procollagen 5-hydroxy-L-lysine. Protein lysine + 2-Oxoglutarate + Oxygen <=> Procollagen 5-hydroxy-L-lysine + Succinate + CO2 (R03376, EC 1.14.11.4). Catalysed by procollagen-lysine,2-oxoglutarate 5-dioxygenase 1: plod1a (103384866); procollagen-lysine,2-oxoglutarate 5-dioxygenase 2: plod2 (103377154); lysyl hydroxylase/galactosyltransferase/glucosyltransferase: plod3 (103389255).
- Procollagen 5-hydroxy-L-lysine <=> 5-(D-Galactosyloxy)-L-lysine-procollagen. UDP-alpha-D-galactose + Procollagen 5-hydroxy-L-lysine <=> UDP + 5-(D-Galactosyloxy)-L-lysine-procollagen (R03380, EC 2.4.1.50). Catalysed by collagen beta-1,O-galactosyltransferase: colgalt1b (103384145), cercam (103389070), colgalt1a (103392851), colgalt2b (103399989); lysyl hydroxylase/galactosyltransferase/glucosyltransferase: plod3.
- L-Hydroxylysine <=> 5-Phosphooxy-L-lysine. GTP + L-Hydroxylysine <=> GDP + 5-Phosphooxy-L-lysine (R03378, EC 2.7.1.81). Catalysed by hydroxylysine kinase: hykk.2 (103394279).
- 5-Phosphooxy-L-lysine <=> L-2-Aminoadipate 6-semialdehyde. 5-Phosphooxy-L-lysine + H2O <=> L-2-Aminoadipate 6-semialdehyde + Ammonia + Orthophosphate (R10270, EC 4.2.3.134). Catalysed by 5-phosphonooxy-L-lysine phospho-lyase: phykpl (103391016).
- 1-(1-Alkenyl)-sn-glycero-3-phosphoethanolamine <=> sn-Glycero-3-phosphoethanolamine. 1-(1-Alkenyl)-sn-glycero-3-phosphoethanolamine + H2O <=> Aldehyde + sn-Glycero-3-phosphoethanolamine (R03415, EC 3.3.2.2). Catalysed by alkenylglycerophosphocholine hydrolase: tmem86a (103380376), tmem86b (103392979).
- N6,N6,N6-Trimethyl-L-lysine <=> (3S)-3-Hydroxy-N6,N6,N6-trimethyl-L-lysine. N6,N6,N6-Trimethyl-L-lysine + 2-Oxoglutarate + Oxygen <=> (3S)-3-Hydroxy-N6,N6,N6-trimethyl-L-lysine + Succinate + CO2 (R03451, EC 1.14.11.8). Catalysed by trimethyllysine dioxygenase: tmlhe (103394733).
- 1D-myo-Inositol 3,4,5,6-tetrakisphosphate <=> 1D-myo-Inositol 1,3,4,5,6-pentakisphosphate. ATP + 1D-myo-Inositol 3,4,5,6-tetrakisphosphate <=> ADP + 1D-myo-Inositol 1,3,4,5,6-pentakisphosphate (R03479, EC 2.7.1.134). Catalysed by inositol-1,3,4-trisphosphate 5/6-kinase / inositol-tetrakisphosphate 1-kinase: itpk1b, 103378259.
- Phylloquinone <=> Vitamin K1 epoxide. Phylloquinone + Oxidized dithiothreitol + H2O <=> Vitamin K1 epoxide + Dithiothreitol (R03511, EC 1.17.4.4). Catalysed by vitamin-K-epoxide reductase (warfarin-sensitive): vkorc1 (103382040), vkorc1l1 (103394913).
- Vitamin K1 epoxide <=> Phylloquinol. Gla protein + Vitamin K1 epoxide + H2O <=> Gla protein precursor + Phylloquinol + CO2 + Oxygen (R05144, EC 4.1.1.90). Catalysed by vitamin K-dependent gamma-carboxylase: ggcx (103390489).
- 2-Hydroxyglutarate <=> 2-Oxoglutarate. 2-Hydroxyglutarate + FAD <=> 2-Oxoglutarate + FADH2 (R03534, EC 1.1.99.2). Catalysed by 2-hydroxyglutarate dehydrogenase: l2hgdh (103380943).
- Carbamate <=> Carbamoyl phosphate. ATP + Carbamate <=> ADP + Carbamoyl phosphate (R01395, EC 6.3.5.5). Catalysed by carbamoyl-phosphate synthase / aspartate carbamoyltransferase / dihydroorotase: cad.
- Hydrogen selenide <=> Selenophosphoric acid. ATP + Hydrogen selenide + H2O <=> AMP + Selenophosphoric acid + Orthophosphate (R03595, EC 2.7.9.3). Catalysed by selenide, water dikinase: sephs1 (103380126), sephs3 (103384714).
- Selenophosphoric acid <=> L-Selenocysteinyl-tRNA(Sec). O-Phosphoseryl-tRNA(Sec) + Selenophosphoric acid + H2O <=> L-Selenocysteinyl-tRNA(Sec) + 2 Orthophosphate (R08224, EC 2.9.1.2). Catalysed by O-phospho-L-seryl-tRNASec:L-selenocysteinyl-tRNA synthase: sepsecs (103390481).
- Linoleate <=> Phosphatidylcholine. Phosphatidylcholine + H2O <=> 1-Acyl-sn-glycero-3-phosphocholine + Linoleate (R07064, EC 3.1.1.4). Catalysed by secretory phospholipase A2: proca1, pla2g12a, 103384363, pla2g12b, pla2g3, pla2g10, 103396933, 103397705, 103398106, pla2g1b; phospholipase B1, membrane-associated: plb1; cytosolic phospholipase A2: pla2g4c, pla2g4ab; calcium-independent phospholipase A2: pla2g6; HRAS-like suppressor 3: 103390813.
- Glutaminyl-tRNA <=> L-Glutamine. ATP + L-Glutamine + tRNA(Gln) <=> AMP + Diphosphate + Glutaminyl-tRNA (R03652, EC 6.1.1.18). Catalysed by glutaminyl-tRNA synthetase: qars1 (103385512).
- L-Dopachrome <=> 5,6-Dihydroxyindole-2-carboxylate (R03673, EC 5.3.3.12). Catalysed by dopachrome tautomerase: dct (103392019).
- 5,6-Dihydroxyindole-2-carboxylate <=> 5,6-Indolequinone-2-carboxylic acid. 2 5,6-Dihydroxyindole-2-carboxylate + Oxygen <=> 2 5,6-Indolequinone-2-carboxylic acid + 2 H2O (R08965, EC 1.14.18.-). Catalysed by tyrosinase-related protein 1: tyrp1b (103383745), 103390683.
- 5,6-Dihydroxyindole <=> Indole-5,6-quinone. 2 5,6-Dihydroxyindole + Oxygen <=> 2 Indole-5,6-quinone + 2 H2O (R04884, EC 1.14.18.1). Catalysed by tyrosinase: tyr, 103395402.
- 2-Dehydro-3-deoxy-L-fuconate <=> L-Fuconate. L-Fuconate <=> 2-Dehydro-3-deoxy-L-fuconate + H2O (R03688, EC 4.2.1.68). Catalysed by L-fuconate dehydratase: enosf1 (103377446).
- Aminoacetone <=> Methylglyoxal. Aminoacetone + H2O + Oxygen <=> Methylglyoxal + Ammonia + Hydrogen peroxide (R02529, EC 1.4.3.21, 1.4.3.4). Catalysed by monoamine oxidase: maoa; primary-amine oxidase: 103393524, 103393526.
- Linoleoyl-CoA <=> gamma-Linolenoyl-CoA. Linoleoyl-CoA + 2 Ferrocytochrome b5 + Oxygen + 2 H+ <=> gamma-Linolenoyl-CoA + 2 Ferricytochrome b5 + 2 H2O (R03814, EC 1.14.19.3). Catalysed by acyl-CoA 6-desaturase (Delta-6 desaturase): fads2 (103380276).
- Phylloquinone <=> Phylloquinol. Phylloquinone + NADH + H+ <=> Phylloquinol + NAD+ (R03816, EC 1.6.5.2). Catalysed by NAD(P)H dehydrogenase (quinone): nqo1, 103392072.
- Tryparedoxin <=> Tryparedoxin disulfide. 2'-Deoxyribonucleoside diphosphate + Tryparedoxin disulfide + H2O <=> Ribonucleoside diphosphate + Tryparedoxin (R08363, EC 1.17.4.1). Catalysed by ribonucleoside-diphosphate reductase subunit M1: 103378457, 103395426; ribonucleoside-diphosphate reductase subunit M2: rrm2, rrm2b.
- Protein lysine <=> Protein N6-methyl-L-lysine. Protein lysine + S-Adenosyl-L-methionine <=> Protein N6-methyl-L-lysine + S-Adenosyl-L-homocysteine (R03875, EC 2.1.1.354, 2.1.1.355, 2.1.1.356, 2.1.1.357, 2.1.1.359, 2.1.1.360, 2.1.1.361, 2.1.1.364, 2.1.1.367, 2.1.1.370, 2.1.1.371, 2.1.1.60). Catalysed by [histone H3]-lysine9 N-methyltransferase (ecotropic virus integration site 1 protein): mecom (103377560); [histone H3]-lysine4 N-trimethyltransferase ASH1L: ash1l (103388251), ash1l (103394569); [histone H3]-lysine4 N-trimethyltransferase MLL1: kmt2a (103378141); [histone H3]-lysine4 N-trimethyltransferase MLL2: kmt2d (103385102); [histone H3]-lysine4 N-trimethyltransferase MLL3: kmt2c (103377343), kmt2cb (103396169); [histone H3]-lysine4 N-trimethyltransferase MLL5: kmt2e (103382716); [histone H3]-lysine9 N-trimethyltransferase SUV39H: suv39h1 (103384853); [histone H3]-lysine9 N-trimethyltransferase EHMT: ehmt2 (103394057), ehmt1a (103397363); [histone H3]-lysine4 N-trimethyltransferase SETD1: setd1ba (103390461), setd1a (103392668); [histone H3]-lysine36 N-trimethyltransferase: setd2 (103388382); [histone H3]-lysine36 N-dimethyltransferase NSD2: nsd2 (103383239); [histone H3]-lysine4 N-dimethyltransferase / [histone H3]-lysine27 N-dimethyltransferase: 103397008, 103397827; [histone H3]-lysine4/36 N-trimethyltransferase SMYD: 103378610, smyd3 (103379001), smyd2b (103380835), 103389189, smyd1b (103397663); [histone H3]-lysine79 N-trimethyltransferase: dot1l (103376710); [histone H4]-lysine20 N-methyltransferase SETD8: kmt5aa (103389958), kmt5ab (103397505); [histone H3]-lysine27 N-trimethyltransferase EZH2: ezh2 (103377188); [histone H3]-lysine4 N-methyltransferase: setd7 (103391447); [histone H3]-lysine9 N-trimethyltransferase PRDM2: prdm2a (103384937), prdm2b (103385671); [histone H3]-lysine36 N-dimethyltransferase SETMAR: setmar (103386617); [histone H3]-lysine4 N-trimethyltransferase MLL4: kmt2bb (103388508), kmt2ba (103394161); [histone H3]-lysine36 N-dimethyltransferase NSD1: 103391225, nsd1b (103394931); [histone H3]-lysine27 N-trimethyltransferase EZH1: ezh1 (103393149); [histone H3]-lysine9 N-trimethyltransferase SETDB2: setdb2 (103389803); calmodulin-lysine N-methyltransferase: camkmt (103387116); [histone H4]-lysine20 N-methyltransferase PRDM6: prdm6 (103397995); [histone H3]-lysine4 N-trimethyltransferase PRDM7/9: 103381812; [histone H3]-lysine9 N-methyltransferase: prdm16 (103384944).
- Protein N6-methyl-L-lysine <=> Protein N6,N6-dimethyl-L-lysine. S-Adenosyl-L-methionine + Protein N6-methyl-L-lysine <=> S-Adenosyl-L-homocysteine + Protein N6,N6-dimethyl-L-lysine (R04866, EC 2.1.1.354, 2.1.1.355, 2.1.1.356, 2.1.1.357, 2.1.1.359, 2.1.1.360, 2.1.1.362, 2.1.1.370, 2.1.1.371, 2.1.1.60). Catalysed by [histone H3]-lysine4 N-trimethyltransferase ASH1L: ash1l; [histone H3]-lysine4 N-trimethyltransferase MLL1: kmt2a; [histone H3]-lysine4 N-trimethyltransferase MLL2: kmt2d; [histone H3]-lysine4 N-trimethyltransferase MLL3: kmt2c, kmt2cb; [histone H3]-lysine4 N-trimethyltransferase MLL5: kmt2e; [histone H3]-lysine9 N-trimethyltransferase SUV39H: suv39h1; [histone H3]-lysine9 N-trimethyltransferase EHMT: ehmt2, ehmt1a; [histone H3]-lysine4 N-trimethyltransferase SETD1: setd1ba, setd1a; [histone H3]-lysine36 N-trimethyltransferase: setd2; [histone H3]-lysine36 N-dimethyltransferase NSD2: nsd2; [histone H3]-lysine4 N-dimethyltransferase / [histone H3]-lysine27 N-dimethyltransferase: 103397008, 103397827; [histone H3]-lysine4/36 N-trimethyltransferase SMYD: 103378610, smyd3, smyd2b, 103389189, smyd1b; [histone H3]-lysine79 N-trimethyltransferase: dot1l; [histone H4]-N-methyl-L-lysine20 N-methyltransferase: kmt5b (103379016); [histone H3]-lysine27 N-trimethyltransferase EZH2: ezh2; [histone H3]-lysine9 N-trimethyltransferase PRDM2: prdm2a, prdm2b; [histone H3]-lysine36 N-dimethyltransferase SETMAR: setmar; [histone H3]-lysine4 N-trimethyltransferase MLL4: kmt2bb, kmt2ba; [histone H3]-lysine36 N-dimethyltransferase NSD1: 103391225, nsd1b; [histone H3]-lysine27 N-trimethyltransferase EZH1: ezh1; [histone H3]-lysine9 N-trimethyltransferase SETDB2: setdb2; calmodulin-lysine N-methyltransferase: camkmt; [histone H3]-lysine4 N-trimethyltransferase PRDM7/9: 103381812.
- Protein N6,N6-dimethyl-L-lysine <=> Protein N6,N6,N6-trimethyl-L-lysine. S-Adenosyl-L-methionine + Protein N6,N6-dimethyl-L-lysine <=> S-Adenosyl-L-homocysteine + Protein N6,N6,N6-trimethyl-L-lysine (R04867, EC 2.1.1.354, 2.1.1.355, 2.1.1.356, 2.1.1.359, 2.1.1.360, 2.1.1.366, 2.1.1.60). Catalysed by [histone H3]-lysine4 N-trimethyltransferase ASH1L: ash1l; [histone H3]-lysine4 N-trimethyltransferase MLL1: kmt2a; [histone H3]-lysine4 N-trimethyltransferase MLL2: kmt2d; [histone H3]-lysine4 N-trimethyltransferase MLL3: kmt2c, kmt2cb; [histone H3]-lysine4 N-trimethyltransferase MLL5: kmt2e; [histone H3]-lysine9 N-trimethyltransferase SUV39H: suv39h1; [histone H3]-lysine9 N-trimethyltransferase EHMT: ehmt2, ehmt1a; [histone H3]-N6,N6-dimethyl-lysine9 N-methyltransferase: setdb1b (103388279); [histone H3]-lysine4 N-trimethyltransferase SETD1: setd1ba, setd1a; [histone H3]-lysine36 N-trimethyltransferase: setd2; [histone H3]-lysine36 N-dimethyltransferase NSD2: nsd2; [histone H3]-lysine4 N-dimethyltransferase / [histone H3]-lysine27 N-dimethyltransferase: 103397008, 103397827; [histone H3]-lysine4/36 N-trimethyltransferase SMYD: 103378610, smyd3, smyd2b, 103389189, smyd1b; [histone H3]-lysine79 N-trimethyltransferase: dot1l; [histone H3]-lysine27 N-trimethyltransferase EZH2: ezh2; [histone H3]-lysine9 N-trimethyltransferase PRDM2: prdm2a, prdm2b; [histone H3]-lysine4 N-trimethyltransferase MLL4: kmt2bb, kmt2ba; [histone H3]-lysine36 N-dimethyltransferase NSD1: 103391225, nsd1b; [histone H3]-lysine27 N-trimethyltransferase EZH1: ezh1; [histone H3]-lysine9 N-trimethyltransferase SETDB2: setdb2; calmodulin-lysine N-methyltransferase: camkmt; [histone H3]-lysine4 N-trimethyltransferase PRDM7/9: 103381812.
- Glutaminyl-tRNA <=> L-Glutamyl-tRNA(Gln). Glutaminyl-tRNA + L-Glutamate + Orthophosphate + ADP <=> L-Glutamyl-tRNA(Gln) + L-Glutamine + ATP + H2O (R03905, EC 6.3.5.7). Catalysed by aspartyl-tRNA(Asn)/glutamyl-tRNA(Gln) amidotransferase subunit A: qrsl1 (103378189); aspartyl-tRNA(Asn)/glutamyl-tRNA(Gln) amidotransferase subunit B: gatb (103383618); aspartyl-tRNA(Asn)/glutamyl-tRNA(Gln) amidotransferase subunit C: gatc (103397324).
- Chondroitin <=> Dermatan (R04104, EC 5.1.3.19). Catalysed by chondroitin-glucuronate 5-epimerase: dselb (103377381), dse (103380626).
- 3-Hydroxyisovaleryl-CoA <=> 3-Methylcrotonyl-CoA. 3-Hydroxyisovaleryl-CoA <=> 3-Methylcrotonyl-CoA + H2O (R04137, EC 4.2.1.17). Catalysed by enoyl-CoA hydratase: echs1; enoyl-CoA hydratase / 3-hydroxyacyl-CoA dehydrogenase / 3,2-trans-enoyl-CoA isomerase: ehhadh; enoyl-CoA hydratase / long-chain 3-hydroxyacyl-CoA dehydrogenase: hadhab.
- 2-Acyl-1-alkyl-sn-glycero-3-phosphate <=> 1-Alkyl-2-acylglycerol. 2-Acyl-1-alkyl-sn-glycero-3-phosphate + H2O <=> 1-Alkyl-2-acylglycerol + Orthophosphate (R04162, EC 3.1.3.4). Catalysed by phospholipid phosphatase: plpp3, plpp2, plpp1, ppap2d, 103396194, 103397653, plpp2b.
- Globoside <=> alpha-D-Galactosyl-(1->4)-beta-D-galactosyl-(1->4)-beta-D-glucosyl-(1<->1)-ceramide. alpha-D-Galactosyl-(1->4)-beta-D-galactosyl-(1->4)-beta-D-glucosyl-(1<->1)-ceramide + N-Acetyl-D-galactosamine <=> Globoside + H2O (R04184, EC 3.2.1.52). Catalysed by hexosaminidase: hexb.
- alpha-D-Galactosyl-(1->4)-beta-D-galactosyl-(1->4)-beta-D-glucosyl-(1<->1)-ceramide <=> Lactosylceramide. alpha-D-Galactosyl-(1->4)-beta-D-galactosyl-(1->4)-beta-D-glucosyl-(1<->1)-ceramide + H2O <=> D-Galactose + Lactosylceramide (R03618, EC 3.2.1.22). Catalysed by alpha-galactosidase: gla.
- (2S,3S)-3-Hydroxy-2-methylbutanoyl-CoA <=> 2-Methylacetoacetyl-CoA. (2S,3S)-3-Hydroxy-2-methylbutanoyl-CoA + NAD+ <=> 2-Methylacetoacetyl-CoA + NADH + H+ (R04203, EC 1.1.1.178, 1.1.1.35). Catalysed by 3-hydroxyacyl-CoA dehydrogenase: 103384097, 103384099; enoyl-CoA hydratase / 3-hydroxyacyl-CoA dehydrogenase / 3,2-trans-enoyl-CoA isomerase: ehhadh; 3-hydroxyacyl-CoA dehydrogenase / 3-hydroxy-2-methylbutyryl-CoA dehydrogenase: hsd17b10 (103385214).
- (2S,3S)-3-Hydroxy-2-methylbutanoyl-CoA <=> 2-Methylbut-2-enoyl-CoA. (2S,3S)-3-Hydroxy-2-methylbutanoyl-CoA <=> 2-Methylbut-2-enoyl-CoA + H2O (R04204, EC 4.2.1.17). Catalysed by enoyl-CoA hydratase: echs1; enoyl-CoA hydratase / 3-hydroxyacyl-CoA dehydrogenase / 3,2-trans-enoyl-CoA isomerase: ehhadh; enoyl-CoA hydratase / long-chain 3-hydroxyacyl-CoA dehydrogenase: hadhab.
- 2-Methylbut-2-enoyl-CoA <=> (S)-2-Methylbutanoyl-CoA. (S)-2-Methylbutanoyl-CoA + Acceptor <=> 2-Methylbut-2-enoyl-CoA + Reduced acceptor (R03172, EC 1.3.8.1, 1.3.8.5, 1.3.8.7). Catalysed by butyryl-CoA dehydrogenase: acads; acyl-CoA dehydrogenase: acadm; short-chain 2-methylacyl-CoA dehydrogenase: acadsb.
- 2-Aminoethylphosphonate <=> CMP-2-aminoethylphosphonate. CTP + 2-Aminoethylphosphonate <=> Diphosphate + CMP-2-aminoethylphosphonate (R04247, EC 2.7.7.14). Catalysed by ethanolamine-phosphate cytidylyltransferase: 103383955.
- CMP-2-aminoethylphosphonate <=> Diacylglyceryl-2-aminoethylphosphonate. CMP-2-aminoethylphosphonate + 1,2-Diacyl-sn-glycerol <=> CMP + Diacylglyceryl-2-aminoethylphosphonate (R04920, EC 2.7.8.1). Catalysed by ethanolaminephosphotransferase: selenoi; choline/ethanolamine phosphotransferase: cept1b.
- 1-(1-Alkenyl)-sn-glycero-3-phosphoethanolamine <=> O-1-Alk-1-enyl-2-acyl-sn-glycero-3-phosphoethanolamine. Acyl-CoA + 1-(1-Alkenyl)-sn-glycero-3-phosphoethanolamine <=> CoA + O-1-Alk-1-enyl-2-acyl-sn-glycero-3-phosphoethanolamine (R04413, EC 2.3.1.121). Catalysed by lysophospholipid acyltransferase: lpcat4.
- O-1-Alk-1-enyl-2-acyl-sn-glycero-3-phosphoethanolamine <=> 1-Alkyl-2-acylglycerophosphoethanolamine. 1-Alkyl-2-acylglycerophosphoethanolamine + 2 Ferrocytochrome b5 + Oxygen + 2 H+ <=> O-1-Alk-1-enyl-2-acyl-sn-glycero-3-phosphoethanolamine + 2 Ferricytochrome b5 + 2 H2O (R04571, EC 1.14.19.77). Catalysed by plasmanylethanolamine desaturase: peds1a (103379655), 103385608, 103385617.
- O-1-Alk-1-enyl-2-acyl-sn-glycero-3-phosphoethanolamine <=> 1-Alkenyl-2-acylglycerol. O-1-Alk-1-enyl-2-acyl-sn-glycero-3-phosphoethanolamine + CMP <=> 1-Alkenyl-2-acylglycerol + CDP-ethanolamine (R07384, EC 2.7.8.1). Catalysed by ethanolaminephosphotransferase: selenoi; choline/ethanolamine phosphotransferase: cept1b.
- O-1-Alk-1-enyl-2-acyl-sn-glycero-3-phosphoethanolamine <=> 2-Acyl-1-(1-alkenyl)-sn-glycero-3-phosphate. O-1-Alk-1-enyl-2-acyl-sn-glycero-3-phosphoethanolamine + H2O <=> 2-Acyl-1-(1-alkenyl)-sn-glycero-3-phosphate + Ethanolamine (R07385, EC 3.1.4.4). Catalysed by phospholipase D1/2: pld1b, 103378976, pld2; phospholipase D3/4: pld3, pld4.
- Phosphatidylinositol-3,4,5-trisphosphate <=> 1-Phosphatidyl-D-myo-inositol 4,5-bisphosphate. Phosphatidylinositol-3,4,5-trisphosphate + H2O <=> 1-Phosphatidyl-D-myo-inositol 4,5-bisphosphate + Orthophosphate (R04513, EC 3.1.3.67). Catalysed by phosphatidylinositol-3,4,5-trisphosphate 3-phosphatase and dual-specificity protein phosphatase PTEN: ptenb, ptena.
- Phosphatidylinositol-3,4,5-trisphosphate <=> 1-Phosphatidyl-D-myo-inositol 4,5-bisphosphate. ATP + 1-Phosphatidyl-D-myo-inositol 4,5-bisphosphate <=> ADP + Phosphatidylinositol-3,4,5-trisphosphate (R04545, EC 2.7.1.153). Catalysed by phosphatidylinositol-4,5-bisphosphate 3-kinase catalytic subunit alpha/beta/delta: pik3cb (103378227), pik3cd (103385041), 103396148, pik3ca (103396566); phosphatidylinositol-4,5-bisphosphate 3-kinase catalytic subunit gamma: pik3cg (103383124), 103384699.
- D-Galactosyl-N-acetyl-D-galactosaminyl-(N-acetylneuraminyl)-D-galactosyl-D-glucosylceramide <=> N-Acetyl-D-galactosaminyl-(N-acetylneuraminyl)-D-galactosyl-D-glucosylceramide. D-Galactosyl-N-acetyl-D-galactosaminyl-(N-acetylneuraminyl)-D-galactosyl-D-glucosylceramide + H2O <=> N-Acetyl-D-galactosaminyl-(N-acetylneuraminyl)-D-galactosyl-D-glucosylceramide + D-Galactose (R04633, EC 3.2.1.23). Catalysed by beta-galactosidase: glb1.
- N-Acetyl-D-galactosaminyl-(N-acetylneuraminyl)-D-galactosyl-D-glucosylceramide <=> GM3. N-Acetyl-D-galactosaminyl-(N-acetylneuraminyl)-D-galactosyl-D-glucosylceramide + H2O <=> GM3 + N-Acetyl-D-galactosamine (R04586, EC 3.2.1.52). Catalysed by hexosaminidase: hexb.
- GM3 <=> Lactosylceramide. Lactosylceramide + N-Acetylneuraminate <=> GM3 + H2O (R03491, EC 3.2.1.18). Catalysed by sialidase-1: neu1; sialidase-2/3/4: neu4, neu3.
- 5-Hydroxyindoleacetaldehyde <=> 5-Hydroxyindoleacetate. 5-Hydroxyindoleacetaldehyde + NAD+ + H2O <=> 5-Hydroxyindoleacetate + H+ + NADH (R04903, EC 1.2.1.3). Catalysed by aldehyde dehydrogenase (NAD+): 103377642, aldh3a2a, aldh2, aldh16a1, aldh3a2b; aldehyde dehydrogenase family 9 member A1: aldh9a1b, 103398401; aldehyde dehydrogenase family 7 member A1: aldh7a1.
- 5-Hydroxykynurenamine <=> 4,6-Dihydroxyquinoline. 5-Hydroxykynurenamine + H2O + Oxygen <=> 4,6-Dihydroxyquinoline + Ammonia + Hydrogen peroxide + H2O (R04908, EC 1.4.3.4). Catalysed by monoamine oxidase: maoa.
- 5-Hydroxykynurenamine <=> 5-Hydroxykynurenine. 5-Hydroxykynurenamine + CO2 <=> 5-Hydroxykynurenine (R04909, EC 4.1.1.28). Catalysed by aromatic-L-amino-acid/L-tryptophan decarboxylase: ddc.
- Se-Methyl-L-selenocysteine <=> Methaneselenol. Se-Methyl-L-selenocysteine + H2O <=> Pyruvate + Ammonia + Methaneselenol (R09366, EC 4.4.1.1, 4.4.1.13). Catalysed by kynurenine---oxoglutarate transaminase / cysteine-S-conjugate beta-lyase / glutamine---phenylpyruvate transaminase: kyat3, kyat1; cystathionine gamma-lyase: cth.
- L-Selenocystathionine <=> Selenohomocysteine. L-Selenocystathionine + H2O <=> Selenohomocysteine + Ammonia + Pyruvate (R04941, EC 4.4.1.13). Catalysed by kynurenine---oxoglutarate transaminase / cysteine-S-conjugate beta-lyase / glutamine---phenylpyruvate transaminase: kyat3, kyat1.
- Selenohomocysteine <=> L-Selenomethionine. Selenohomocysteine + 5-Methyltetrahydropteroyltri-L-glutamate <=> L-Selenomethionine + Tetrahydropteroyltri-L-glutamate (R09365, EC 2.1.1.13). Catalysed by 5-methyltetrahydrofolate--homocysteine methyltransferase: mtr.
- L-Selenomethionine <=> Methaneselenol. L-Selenomethionine + H2O <=> Methaneselenol + Ammonia + 2-Oxobutanoate (R04770, EC 4.4.1.1). Catalysed by cystathionine gamma-lyase: cth.
- L-Selenomethionine <=> Selenomethionyl-tRNA(Met). ATP + L-Selenomethionine + tRNA(Met) <=> AMP + Diphosphate + Selenomethionyl-tRNA(Met) (R04773, EC 6.1.1.10). Catalysed by methionyl-tRNA synthetase: mars1 (103386390), mars2 (103390582).
- D-Urobilinogen <=> Bilirubin beta-diglucuronide. Bilirubin beta-diglucuronide + 2 H2O + 3 Reduced acceptor <=> D-Urobilinogen + 2 D-Glucuronate + 3 Acceptor (R04979, EC 3.2.1.31). Catalysed by beta-glucuronidase: gusb.
- GA1 <=> GA2. GA1 + H2O <=> GA2 + D-Galactose (R05112, EC 3.2.1.23). Catalysed by beta-galactosidase: glb1.
- GA2 <=> Lactosylceramide. GA2 + H2O <=> Lactosylceramide + N-Acetyl-D-galactosamine (R03492, EC 3.2.1.52). Catalysed by hexosaminidase: hexb.
- trans-3-Chloroacrylic acid <=> trans-3-Chloroallyl aldehyde. trans-3-Chloroallyl aldehyde + H2O <=> trans-3-Chloroacrylic acid + 2 H+ (R05237, EC 1.2.1.3). Catalysed by aldehyde dehydrogenase (NAD+): 103377642, aldh3a2a, aldh2, aldh16a1, aldh3a2b.
- trans-3-Chloroallyl aldehyde <=> trans-3-Chloro-2-propene-1-ol. trans-3-Chloro-2-propene-1-ol + NAD+ <=> trans-3-Chloroallyl aldehyde + NADH + H+ (R05233, EC 1.1.1.1). Catalysed by S-(hydroxymethyl)glutathione dehydrogenase / alcohol dehydrogenase: 103379262, 103381022, 103390639, 103390640.
- cis-3-Chloroacrylic acid <=> cis-3-Chloroallyl aldehyde. cis-3-Chloroallyl aldehyde + H2O <=> cis-3-Chloroacrylic acid + 2 H+ (R05238, EC 1.2.1.3). Catalysed by aldehyde dehydrogenase (NAD+): 103377642, aldh3a2a, aldh2, aldh16a1, aldh3a2b.
- cis-3-Chloroallyl aldehyde <=> cis-3-Chloro-2-propene-1-ol. cis-3-Chloro-2-propene-1-ol + NAD+ <=> cis-3-Chloroallyl aldehyde + NADH + H+ (R05234, EC 1.1.1.1). Catalysed by S-(hydroxymethyl)glutathione dehydrogenase / alcohol dehydrogenase: 103379262, 103381022, 103390639, 103390640.
- Chloroacetic acid <=> Chloroacetaldehyde. Chloroacetaldehyde + NAD+ + H2O <=> Chloroacetic acid + NADH + H+ (R05286, EC 1.2.1.3). Catalysed by aldehyde dehydrogenase (NAD+): 103377642, aldh3a2a, aldh2, aldh16a1, aldh3a2b.
- cis-2-Chloro-4-carboxymethylenebut-2-en-1,4-olide <=> 2-Chloromaleylacetate. cis-2-Chloro-4-carboxymethylenebut-2-en-1,4-olide + H2O <=> 2-Chloromaleylacetate (R05511, EC 3.1.1.45). Catalysed by carboxymethylenebutenolidase: cmbl.
- Reduced riboflavin <=> Riboflavin. Reduced riboflavin + NADP+ <=> Riboflavin + NADPH + H+ (R05707, EC 1.5.1.30). Catalysed by biliverdin reductase / flavin reductase: blvrb.
- 1-Phosphatidyl-1D-myo-inositol 3,5-bisphosphate <=> 1-Phosphatidyl-1D-myo-inositol 3-phosphate. ATP + 1-Phosphatidyl-1D-myo-inositol 3-phosphate <=> ADP + 1-Phosphatidyl-1D-myo-inositol 3,5-bisphosphate (R05802, EC 2.7.1.150). Catalysed by 1-phosphatidylinositol-3-phosphate 5-kinase: pikfyve (103391640).
- Sialyl-Tn antigen <=> Tn antigen. CMP-N-acetylneuraminate + Tn antigen <=> CMP + Sialyl-Tn antigen (R05911, EC 2.4.3.3). Catalysed by alpha-N-acetylgalactosaminide alpha-2,6-sialyltransferase (sialyltransferase 7A): st6galnac1.1.
- GT1aalpha <=> GD1a. CMP-N-acetylneuraminate + GD1a <=> CMP + GT1aalpha (R05945). Catalysed by N-acetylgalactosaminide alpha-2,6-sialyltransferase (sialyltransferase 7F): st6galnac6 (103390090).
- GQ1balpha <=> GT1b. CMP-N-acetylneuraminate + GT1b <=> CMP + GQ1balpha (R05951). Catalysed by N-acetylgalactosaminide alpha-2,6-sialyltransferase (sialyltransferase 7F): st6galnac6.
